community_model_Steady_com (Aruldoss-Immanuel/Community_model): Inorganic Ion Transport and Metabolism
Organism: Lactiplantibacillus plantarum WCFS1
118 reactions and 86 genes.
The model file names no subsystems; reactions are grouped by the subsystem or pathway that their identifiers have in BiGG, VMH, KEGG or MetaCyc, so a group may be only a fragment of its pathway.

reaction | equation | compartment | EC | gene rule | PMID
H2SOm3: Hydrogen sulfide oxidation | Hydrogen sulfide + 2 O2 -> 2 H+ + Sulfate | cytosol | - | - | -
SULabcppm3: Sulfate transport via ABC system (periplasm) | Sulfate [periplasm] + ATP [cytosol] + H2O [cytosol] -> ADP [cytosol] + H+ [cytosol] + Phosphate [cytosol] + Sulfate [cytosol] | several | 3.6.3.25 | (b2423 and b2424 and b2422 and b2425) or (b0764 and b0765 and b0763) or (b2422 and b2423 and b2424 and b3917) | -
TSULabcppm3: Thiosulfate transport via ABC system (periplasm) | Thiosulfate [periplasm] + ATP [cytosol] + H2O [cytosol] -> ADP [cytosol] + H+ [cytosol] + Phosphate [cytosol] + tsul [cytosol] | several | 3.6.3.25 | (b2423 and b2422 and b2424 and b3917) or (b2422 and b2425 and b2424 and b2423) | -
O2tppm3: O2 transport via diffusion (periplasm) | O2 [periplasm] <-> O2 [cytosol] | several | - | none (spontaneous) | -
FDMOm3: FMNH2-dependent monooxygenase | Isethionic acid + fmnh2 + O2 -> flavin mononucleotide + Glycolaldehyde + H2O + H+ + Sulfite | cytosol | 1.14.14.5 | b0935 | -
FEOXAMabcppm3: Ferroxamine transport via ABC system (periplasm) | Generic ferrioxamine-Fe-III [periplasm] + ATP [cytosol] + H2O [cytosol] -> Generic ferrioxamine-Fe-III [cytosol] + ADP [cytosol] + H+ [cytosol] + Phosphate [cytosol] | several | - | b0152 and b0153 and b0151 | -
FEOXAMR1m3: Ferroxamine reductase | Flavin adenine dinucleotide reduced + 2 Generic ferrioxamine-Fe-III -> FAD + 2 Fe2+ + 2 Ferroxamine minus Fe(3) + 2 H+ | cytosol | - | b4367 | -
FE2t3ppm3: Iron (Fe+2) transport out via proton antiport (periplasm) | Fe2+ [cytosol] + H+ [periplasm] -> Fe2+ [periplasm] + H+ [cytosol] | several | - | b3915 | -
FE2abcppm3: Iron (II) transport via ABC system (periplasm) | Fe2+ [periplasm] + ATP [cytosol] + H2O [cytosol] -> ADP [cytosol] + Fe2+ [cytosol] + H+ [cytosol] + Phosphate [cytosol] | several | - | b3409 | -
FEROppm3: Ferroxidase | 4 Fe2+ + 4 H+ + O2 -> 4 Iron (Fe3+) + 2 H2O | periplasm | 1.16.3.1 | b0123 or b3336 | -
FE3abcppm3: Iron (III) transport via ABC system (periplasm to cytoplasm) | ATP [cytosol] + Iron (Fe3+) [periplasm] + H2O [cytosol] -> ADP [cytosol] + fe3 [cytosol] + H+ [cytosol] + Phosphate [cytosol] | several | 3.6.3.30 | - | -
FE2t2ppm3: Iron (II) transport in via proton symport (periplasm) | Fe2+ [periplasm] + H+ [periplasm] -> Fe2+ [cytosol] + H+ [cytosol] | several | - | b2392 | -
FE2tppm3: Iron (+2) transport in via permease (no H+) | Fe2+ [periplasm] -> Fe2+ [cytosol] | several | - | b3040 | -
FEOXAMUtppm3: Ferroxamine (minus Fe3) secretion (to periplasm) | Ferroxamine minus Fe(3) [cytosol] + H+ [periplasm] -> Ferroxamine minus Fe(3) [periplasm] + H+ [cytosol] | several | - | - | -
FEOXAMUtexm3: Ferroxamine (minus Fe3) secretion (to extracellular) | Ferroxamine minus Fe(3) [periplasm] + H+ [periplasm] -> Ferroxamine minus Fe(3) [extracellular space] + H+ [cytosol] | several | - | - | -
FEOXAMexsm3: Ferroxamine Fe3-loading reaction (spontaneous) | fe3 + Ferroxamine minus Fe(3) -> Generic ferrioxamine-Fe-III | extracellular space | - | none (spontaneous) | -
FEOXAMR2m3: Ferroxamine reductase | 2 Generic ferrioxamine-Fe-III + fmnh2 -> 2 Fe2+ + 2 Ferroxamine minus Fe(3) + flavin mononucleotide + 2 H+ | cytosol | - | b4367 | -
FEOXAMR3m3: Ferroxamine reductase | 2 Generic ferrioxamine-Fe-III + Reduced riboflavin -> 2 Fe2+ + 2 Ferroxamine minus Fe(3) + 2 H+ + Riboflavin | cytosol | - | b4367 | -
FEENTERabcppm3: Fe-enterobactin transport via ABC system (periplasm) | Fe-enterobactin [periplasm] + ATP [cytosol] + H2O [cytosol] -> Fe-enterobactin [cytosol] + ADP [cytosol] + H+ [cytosol] + Phosphate [cytosol] | several | 3.6.3.34 | b0589 and b0592 and b0590 and b0588 | -
FEENTERR1m3: Fe-enterobactin reduction (Fe(III)-unloading) | Flavin adenine dinucleotide reduced + 2 Fe-enterobactin -> 2 Enterochelin + FAD + 2 Fe2+ + 2 H+ | cytosol | - | - | -
ENTERESm3: Enterochelin Esterase | Enterochelin + 3 H2O -> 3 2,3-dihydroxybenzoylserine + 3 H+ | cytosol | - | b0585 | -
FEENTERR3m3: Fe-enterobactin reduction (Fe(III)-unloading) | 2 Fe-enterobactin + Reduced riboflavin -> 2 Enterochelin + 2 Fe2+ + 2 H+ + Riboflavin | cytosol | - | - | -
FEENTERR2m3: Fe-enterobactin reduction (Fe(III)-unloading) | 2 Fe-enterobactin + fmnh2 -> 2 Enterochelin + 2 Fe2+ + flavin mononucleotide + 2 H+ | cytosol | - | - | -
FEENTERESm3: Enterochelin Esterase (Fe containing) | Fe-enterobactin + H2O -> 2-3-dihydroxybenzoylserine trimer-Fe-III | cytosol | - | b0585 | -
FE3DHBZS3Rm3: Fe(III)-(2,3-dihydroxybenzoylserine)3 reductase via NADPH | 2 2-3-dihydroxybenzoylserine trimer-Fe-III + Nicotinamide adenine dinucleotide phosphate - reduced -> 2 2-3-dihydroxybenzoylserine trimer + 2 Fe2+ + 3 H+ + Nicotinamide adenine dinucleotide phosphate | cytosol | - | b3070 | -
FEENTERR4m3: Fe-enterobactin reduction via nadph | 2 Fe-enterobactin + Nicotinamide adenine dinucleotide phosphate - reduced -> 2 Enterochelin + 2 Fe2+ + H+ + Nicotinamide adenine dinucleotide phosphate | cytosol | - | b3070 | -
FECRMabcppm3: Ferrichrome transport via ABC system (periplasm) | Ferrichrome [periplasm] + ATP [cytosol] + H2O [cytosol] -> Ferrichrome [cytosol] + ADP [cytosol] + H+ [cytosol] + Phosphate [cytosol] | several | 3.6.3.34 | b0153 and b0152 and b0151 | -
FECRMR1m3: Ferrichrome reductase | Flavin adenine dinucleotide reduced + 2 Ferrichrome -> FAD + 2 Fe2+ + 2 Ferrichrome minus Fe(III) + 2 H+ | cytosol | - | - | -
FECRMUtppm3: Ferrichrome (minus Fe) secretion (to periplasm) | Ferrichrome minus Fe(III) [cytosol] + H+ [periplasm] -> Ferrichrome minus Fe(III) [periplasm] + H+ [cytosol] | several | - | - | -
FECRMUtexm3: Ferrichrome (minus Fe) secretion (to extracellular) | Ferrichrome minus Fe(III) [periplasm] + H+ [periplasm] -> Ferrichrome minus Fe(III) [extracellular space] + H+ [cytosol] | several | - | - | -
FECRMexsm3: Ferrichrome Fe(III)-loading reaction (spontaneous) | Ferrichrome minus Fe(III) + fe3 -> Ferrichrome | extracellular space | - | none (spontaneous) | -
FECRMR2m3: Ferrichrome reductase | 2 Ferrichrome + fmnh2 -> 2 Fe2+ + 2 Ferrichrome minus Fe(III) + flavin mononucleotide + 2 H+ | cytosol | - | - | -
FECRMR3m3: Ferrichrome reductase | 2 Ferrichrome + Reduced riboflavin -> 2 Fe2+ + 2 Ferrichrome minus Fe(III) + 2 H+ + Riboflavin | cytosol | - | - | -
FE3DCITabcppm3: Iron transport from ferric-dicitrate via ABC system (periplasm) | Fe(III)dicitrate [periplasm] + ATP [cytosol] + H2O [cytosol] -> ADP [cytosol] + 2 Citrate [cytosol] + fe3 [cytosol] + H+ [cytosol] + Phosphate [cytosol] | several | - | b4287 and b4288 and b4289 and b4290 | -
FDMO3m3: FMNH2-dependent monooxygenase (ethanesulfonate) | Ethanesulfonate + fmnh2 + O2 -> Acetaldehyde + flavin mononucleotide + H2O + H+ + Sulfite | cytosol | - | b0935 | -
FDMO4m3: FMNH2-dependent monooxygenase (butanesulfonate) | Butanesulfonate + fmnh2 + O2 -> Butanal + flavin mononucleotide + H2O + H+ + Sulfite | cytosol | 1.14.14.5 | b0935 | -
FEENTERtexm3: Enterochelin transport (secretion periplasm) | Enterochelin [periplasm] + H+ [periplasm] -> Enterochelin [extracellular space] + H+ [cytosol] | several | - | b3035 | -
FEENTERexsm3: Enterobactin Fe(III) binding (spontaneous) | Enterochelin + fe3 -> Fe-enterobactin | extracellular space | - | none (spontaneous) | -
FDMO6m3: FMNH2-dependent monooxygenase (sulfoacetate) | Sulfoacetate + fmnh2 + O2 -> flavin mononucleotide + Glyoxylate + H2O + H+ + Sulfite | cytosol | - | b0935 | -
CYANSTppm3: Cyanide sulfurtransferase (periplasmic) | Hydrogen cyanide + Thiosulfate -> Sulfite + Thiocyanate + H+ | periplasm | 2.8.1.1 | b1308 | -
CU1abcppm3: Copper (Cu +1) ABC transporter (periplasm) | ATP [cytosol] + Cu+ [cytosol] + H2O [cytosol] -> Cu+ [periplasm] + ADP [cytosol] + H+ [cytosol] + Phosphate [cytosol] | several | 3.6.3.54 | b0484 | -
CU1Oppm3: Cuprous Oxidase (Cu+1) | 4 Cu+ + 4 H+ + O2 -> 4 Copper + 2 H2O | periplasm | - | b0123 | -
CU2tppm3: Copper transport in via permease (no H+) | Copper [periplasm] -> Cu2+ [cytosol] | several | - | b3040 | -
CU2abcppm3: Copper (Cu+2) ABC transporter (periplasm) | ATP [cytosol] + Cu2+ [cytosol] + H2O [cytosol] -> Copper [periplasm] + ADP [cytosol] + H+ [cytosol] + Phosphate [cytosol] | several | 3.6.3.4 | b3469 | -
HG2abcppm3: Mercury (Hg+2) ABC transporter (periplasm) | ATP [cytosol] + H2O [cytosol] + Hg2+ [cytosol] -> Mercury charged 2 [periplasm] + ADP [cytosol] + H+ [cytosol] + Phosphate [cytosol] | several | - | b3469 | -
NOtppm3: NO transport (diffusion) | Nitric oxide [periplasm] <-> Nitric oxide [cytosol] | several | - | none (spontaneous) | -
N2Otppm3: Nitrious oxide transport (diffusion) | Nitrous oxide [periplasm] <-> Nitrous oxide [cytosol] | several | - | none (spontaneous) | -
ARBTNR1m3: Aerobactin reductase | 2 Aerobactin + Flavin adenine dinucleotide reduced -> 2 Aerobactin minus Fe3 + FAD + 2 Fe2+ + 2 H+ | cytosol | - | - | -
ARBTNtppm3: Aerobactin secretion (to periplasm) | Aerobactin minus Fe3 [cytosol] + H+ [periplasm] -> Aerobactin minus Fe3 [periplasm] + H+ [cytosol] | several | - | - | -
ARBTNR2m3: Aerobactin reductase | 2 Aerobactin + fmnh2 -> 2 Aerobactin minus Fe3 + 2 Fe2+ + flavin mononucleotide + 2 H+ | cytosol | - | - | -
ARBTNR3m3: Aerobactin reductase | 2 Aerobactin + Reduced riboflavin -> 2 Aerobactin minus Fe3 + 2 Fe2+ + 2 H+ + Riboflavin | cytosol | - | - | -
ARBTNexsm3: Aerobactin Fe-loading reaction (spontaneous) | Aerobactin minus Fe3 + fe3 -> Aerobactin | extracellular space | - | none (spontaneous) | -
FDMO2m3: FMNH2-dependent monooxygenase (methanesulfonate) | fmnh2 + Methanesulfonate + O2 -> fald + flavin mononucleotide + H2O + H+ + Sulfite | cytosol | 1.14.14.34, 1.14.14.5 | b0935 | -
AGt3m3: Silver transport out via proton antiport | Silver [cytosol] + H+ [extracellular space] -> Silver [extracellular space] + H+ [cytosol] | several | - | b0572 and b0574 and b0573 and b0575 | -
CPGNR1m3: Coprogen(Fe(III)) reductase | 2 Coprogen + Flavin adenine dinucleotide reduced -> 2 Coprogen unloaded (no Fe(III)) + FAD + 2 Fe2+ + 2 H+ | cytosol | - | - | -
CPGNUtppm3: Coprogen unloaded secretion | Coprogen unloaded (no Fe(III)) [cytosol] + H+ [periplasm] -> Coprogen unloaded (no Fe(III)) [periplasm] + H+ [cytosol] | several | - | - | -
CPGNUtexm3: Coprogen unloaded secretion (extracellular) | Coprogen unloaded (no Fe(III)) [periplasm] + H+ [periplasm] -> Coprogen unloaded (no Fe(III)) [extracellular space] + H+ [cytosol] | several | - | - | -
CPGNexsm3: Coprogen Fe-loading reaction (spontaneaous) | Coprogen unloaded (no Fe(III)) + fe3 -> Coprogen | extracellular space | - | none (spontaneous) | -
CPGNR2m3: Coprogen(Fe(III)) reductase | 2 Coprogen + fmnh2 -> 2 Coprogen unloaded (no Fe(III)) + 2 Fe2+ + flavin mononucleotide + 2 H+ | cytosol | - | - | -
CPGNR3m3: Coprogen(Fe(III)) reductase | 2 Coprogen + Reduced riboflavin -> 2 Coprogen unloaded (no Fe(III)) + 2 Fe2+ + 2 H+ + Riboflavin | cytosol | - | - | -
NAt3_1p5ppm3: Sodium proton antiporter (H:NA is 1.5) (periplasm) | 3 H+ [periplasm] + 2 Sodium [cytosol] -> 3 H+ [cytosol] + 2 Sodium [periplasm] | several | - | b1186 | -
NAt3_2ppm3: Sodium proton antiporter (H:NA is 2) (periplasm) | 2 H+ [periplasm] + Sodium [cytosol] -> 2 H+ [cytosol] + Sodium [periplasm] | several | - | b0019 | -
NH4tppm3: Ammonia reversible transport (periplasm) | Ammonium [periplasm] <-> Ammonium [cytosol] | several | - | b0451 (can also be spontaneous) | -
PIuabcppm3: Phosphate transport via ABC system (uptake, periplasm) | ATP [cytosol] + H2O [cytosol] + Phosphate [periplasm] -> ADP [cytosol] + H+ [cytosol] + 2 Phosphate [cytosol] | several | 3.6.3.27 | b3725 and b3727 and b3728 and b3726 | -
TUNGSabcppm3: Tungstate transport via ABC system (periplasm) | Tungstate [periplasm] + ATP [cytosol] + H2O [cytosol] -> Tungstate [cytosol] + ADP [cytosol] + H+ [cytosol] + Phosphate [cytosol] | several | 3.6.3.55 | b0764 and b0765 and b0763 | -
MOBDabcppm3: Molybdate transport via ABC system (periplasm) | Molybdate [periplasm] + ATP [cytosol] + H2O [cytosol] -> Molybdate [cytosol] + ADP [cytosol] + H+ [cytosol] + Phosphate [cytosol] | several | 3.6.3.29 | (b0764 and b0765 and b0763) or (b2422 and b2423 and b2424 and b3917) or (b2425 and b2422 and b2423 and b2424) | -
MG2uabcppm3: Magnesium (Mg+2) ABC transporter (ubtake, periplasm) | Magnesium [periplasm] + ATP [cytosol] + H2O [cytosol] -> ADP [cytosol] + H+ [cytosol] + mg2 [cytosol] + Phosphate [cytosol] | several | 3.6.3.2 | b4242 | -
MG2t3_2ppm3: Magnesium (Mg+2) transport in/out via proton antiport (periplasm) | 2 H+ [cytosol] + Magnesium [periplasm] <-> 2 H+ [periplasm] + mg2 [cytosol] | several | - | - | -
SO2tppm3: SO2 transport via diffusion (periplasm) | Sulfur dioxide [periplasm] <-> Sulfur dioxide [cytosol] | several | - | none (spontaneous) | -
HG2t3ppm3: Mercury (Hg+2) transport out via proton antiport (periplasm) | H+ [periplasm] + Hg2+ [cytosol] -> H+ [cytosol] + Mercury charged 2 [periplasm] | several | - | b3915 | -
NAt3ppm3: Sodium transport out via proton antiport (cytoplasm to periplasm) | H+ [periplasm] + Sodium [cytosol] -> H+ [cytosol] + Sodium [periplasm] | several | - | b0842 or b1216 | -
SO4t2ppm3: Sulfate transport in via proton symport (periplasm to cytoplasm) | H+ [periplasm] + Sulfate [periplasm] -> H+ [cytosol] + Sulfate [cytosol] | several | - | b2413 | -
FE3HOXabcppm3: Ferric-dicitrate transport via ABC system (periplasm) | ATP [cytosol] + Fe(III)hydroxamate [periplasm] + H2O [cytosol] -> ADP [cytosol] + Fe(III)hydroxamate [cytosol] + H+ [cytosol] + Phosphate [cytosol] | several | - | b0151 and b0152 and b0153 | -
FE3HOXR2m3: Fe(III)hydroxamate reductase | 2 Fe(III)hydroxamate + fmnh2 -> 2 Fe(III)hydoxamate, unloaded + 2 Fe2+ + flavin mononucleotide + 2 H+ | cytosol | - | - | -
FE3HOXUtexm3: Fe(III)hydroxamate unloaded secretion | Fe(III)hydoxamate, unloaded [cytosol] + H+ [periplasm] -> Fe(III)hydoxamate, unloaded [periplasm] + H+ [cytosol] | several | - | - | -
FE3HOXUtppm3: Fe(III)hydroxamate unloaded secretion (extracellular) | Fe(III)hydoxamate, unloaded [periplasm] + H+ [periplasm] -> Fe(III)hydoxamate, unloaded [extracellular space] + H+ [cytosol] | several | - | - | -
FE3HOXexsm3: Fe(III) hydroxamate Fe-loading reaction (spontaneaous) | fe3 + Fe(III)hydoxamate, unloaded -> Fe(III)hydroxamate | extracellular space | - | none (spontaneous) | -
FE3HOXR3m3: Fe(III)hydroxamate reductase | Reduced riboflavin + 2 Fe(III)hydroxamate -> 2 Fe2+ + 2 Fe(III)hydoxamate, unloaded + 2 H+ + Riboflavin | cytosol | - | - | -
FE3HOXR1m3: Fe(III)hydroxamate reductase | Flavin adenine dinucleotide reduced + 2 Fe(III)hydroxamate -> FAD + 2 Fe2+ + 2 Fe(III)hydoxamate, unloaded + 2 H+ | cytosol | - | - | -
CAt6ppm3: Calcium / sodium antiporter (1:1) | Calcium [cytosol] + Sodium [periplasm] <-> Calcium [periplasm] + Sodium [cytosol] | several | - | b3196 | -
CA2t3ppm3: Calcium (Ca+2) transport out via proton antiport (periplasm) | Calcium [cytosol] + H+ [periplasm] -> Calcium [periplasm] + H+ [cytosol] | several | - | b1216 | -
MG2tppm3: Magnesium (+2) transport in via diffusion | Magnesium [periplasm] -> mg2 [cytosol] | several | - | b3816 | -
CLt3_2ppm3: Chloride transport out via proton antiport (2:1) (periplasm) | 2 Chloride [periplasm] + H+ [cytosol] -> 2 Chloride [cytosol] + H+ [periplasm] | several | - | b0155 | -
DHBSZ3FEabcppm3: 23dhbsz3 Fe III transport via ABC system periplasm | 2-3-dihydroxybenzoylserine trimer-Fe-III [periplasm] + ATP [cytosol] + H2O [cytosol] -> 2-3-dihydroxybenzoylserine trimer-Fe-III [cytosol] + ADP [cytosol] + H+ [cytosol] + Phosphate [cytosol] | several | - | b0588 and b0589 and b0590 and b0592 | -
FE3DCITexsm3: Dicitrate Fe(III) binding (spontaneous) | 2 Citrate + fe3 -> Fe(III)dicitrate | extracellular space | - | none (spontaneous) | -
SELabcppm3: Selenatenate transport via ABC system (periplasm) | ATP [cytosol] + H2O [cytosol] + Selenate [periplasm] -> ADP [cytosol] + H+ [cytosol] + Phosphate [cytosol] + Selenate [cytosol] | several | - | (b2423 and b2422 and b2425 and b2424) or (b2423 and b2422 and b3917 and b2424) | -
SELRm3: Selenate reductase | Selenate + Menaquinol 8 -> H2O + mqn8 + Selenite | cytosol | - | b1589 and b1590 and b1588 and b1587 | -
SELGTHRm3: Selenate glutathione reductase | Selenite + 4 Reduced glutathione + 2 H+ -> Selenodiglutathione + Oxidized glutathione + 3 H2O | cytosol | - | - | -
SELGTHR2m3: Selenate glutathione reductase II | Selenodiglutathione + H+ + Nicotinamide adenine dinucleotide phosphate - reduced -> Glutathiolselenolate + Reduced glutathione + Nicotinamide adenine dinucleotide phosphate | cytosol | - | - | -
SELGTHR3m3: Selenate glutathione reductase III | Glutathiolselenolate + Nicotinamide adenine dinucleotide phosphate - reduced -> Reduced glutathione + Nicotinamide adenine dinucleotide phosphate + seln | cytosol | - | - | -
ASRm3: Arsenate reductase | Arsenate + 2 Reduced glutathione -> Arsenite + Oxidized glutathione + H2O | cytosol | 1.20.4.1 | b1064 and b3503 | -
PIt2rppm3: Phosphate reversible transport via symport (periplasm) | H+ [periplasm] + Phosphate [periplasm] -> H+ [cytosol] + Phosphate [cytosol] | several | - | b3493 or b2987 | -
CLtippm3: Chloride ion transport in via diffusion (periplasm) | Chloride [periplasm] -> Chloride [cytosol] | several | - | b1592 | -
PItppm3: Phosphate export via facillated diffusion (periplasm) | Phosphate [cytosol] -> Phosphate [periplasm] | several | - | b4020 | -
FE3DCITR5m3: Ferric-dicitrate reductase via nadph | 2 Fe(III)dicitrate + Nicotinamide adenine dinucleotide phosphate - reduced -> 4 Citrate + 2 Fe2+ + H+ + Nicotinamide adenine dinucleotide phosphate | cytosol | - | b3070 | -
AMPNTATm3: Aminoalkylphosphonate N-acetyltransferase | Aminomethylphosphonate + Acetyl-CoA -> 2-N-acetamidomethylphosphonate + Coenzyme A | cytosol | - | b4093 | -
SLNTabcppm3: Selenite ABC transporter (periplasm) | ATP [cytosol] + H2O [cytosol] + Selenite [periplasm] -> ADP [cytosol] + H+ [cytosol] + Phosphate [cytosol] + Selenite [cytosol] | several | - | (b2423 and b2422 and b2425 and b2424) or (b2423 and b2422 and b3917 and b2424) | -
Kt2ppm3: Potassium transport in via proton symport (periplasm) | Potassium [periplasm] + H+ [periplasm] -> H+ [cytosol] + k [cytosol] | several | - | (b3849 and b1291 and b3290) or b1250 or (b1291 and b1363 and b3290) or b3747 | -
Kt3ppm3: Potassium transport out via proton antiport (periplasm) | H+ [periplasm] + k [cytosol] -> H+ [cytosol] + Potassium [periplasm] | several | - | b3350 or b0047 or b1216 or b0842 | -
Kabcppm3: Potassium ABC transporter (periplasm) | ATP [cytosol] + H2O [cytosol] + Potassium [periplasm] -> ADP [cytosol] + H+ [cytosol] + k [cytosol] + Phosphate [cytosol] | several | 3.6.3.10, 3.6.3.12 | (b0698 and b0697 and b0696) or (b0698 and b0696 and b0697 and b4513) | -
CD2t3ppm3: Cadmium (Cd+2) transport out via proton antiport (periplasm) | Cadmium [cytosol] + H+ [periplasm] -> Cadmium [periplasm] + H+ [cytosol] | several | - | b3915 or b0752 | -
CD2tppm3: Cadmium (+2) transport in via permease (no H+) | Cadmium [periplasm] -> Cadmium [cytosol] | several | - | b3040 | -
CD2abcppm3: Cadmium (Cd+2) ABC transporter (periplasm) | ATP [cytosol] + Cadmium [cytosol] + H2O [cytosol] -> ADP [cytosol] + Cadmium [periplasm] + H+ [cytosol] + Phosphate [cytosol] | several | 3.6.3.46, 3.6.3.3 | b3469 | -
ZNabcppm3: Zinc (Zn+2) transport via ABC system (periplasm) | Zinc [periplasm] + ATP [cytosol] + H2O [cytosol] -> ADP [cytosol] + H+ [cytosol] + Phosphate [cytosol] + Zinc [cytosol] | several | 3.6.3.5 | b1859 and b1858 and b1857 | -
ZN2abcppm3: Zinc (Zn+2) ABC transporter, efflux (periplasm) | ATP [cytosol] + H2O [cytosol] + Zinc [cytosol] -> ADP [cytosol] + H+ [cytosol] + Phosphate [cytosol] + Zinc [periplasm] | several | 3.6.3.5 | b3469 | -
ZN2tppm3: Zinc transport in via permease (no H+) | Zinc [periplasm] -> Zinc [cytosol] | several | - | b3040 | -
ZN2t3ppm3: Zinc (Zn+2) transport out via proton antiport (periplasm) | H+ [periplasm] + Zinc [cytosol] -> H+ [cytosol] + Zinc [periplasm] | several | - | b3915 or b0752 | -
NO2t2rppm3: Nitrite transport in via proton symport, reversible (periplasm) | H+ [periplasm] + Nitrite [periplasm] <-> H+ [cytosol] + Nitrite [cytosol] | several | - | b1223 or b3367 | -
NO3t7ppm3: Nitrate transport in via nitrite antiport (periplasm) | Nitrite [cytosol] + Nitrate [periplasm] -> Nitrite [periplasm] + Nitrate [cytosol] | several | - | b1223 or b1469 | -
NI2uabcppm3: Nickel transport via ABC system (uptake, periplasm) | Nickel [periplasm] + ATP [cytosol] + H2O [cytosol] -> ADP [cytosol] + H+ [cytosol] + nickel [cytosol] + Phosphate [cytosol] | several | 3.6.3.24 | (b3480 and b3476 and b3479 and b3477 and b3478) or b4242 | -
NI2abcppm3: Nickle (Ni+2) ABC transporter (periplasm) | ATP [cytosol] + H2O [cytosol] + nickel [cytosol] -> ADP [cytosol] + H+ [cytosol] + Nickel [periplasm] + Phosphate [cytosol] | several | 3.6.3.24 | b3469 | -
NI2tppm3: Nickel (+2) transport in via permease (no H+) | Nickel [periplasm] -> nickel [cytosol] | several | - | b3816 | -
NI2t3ppm3: Nickle (Ni+2) transport out via proton antiport (periplasm) | H+ [periplasm] + nickel [cytosol] -> H+ [cytosol] + Nickel [periplasm] | several | - | b3915 or b0752 | -
COBALT2abcppm3: Cobalt (Co+2) ABC transporter (periplasm) | ATP [cytosol] + Co2+ [cytosol] + H2O [cytosol] -> Co2+ [periplasm] + ADP [cytosol] + H+ [cytosol] + Phosphate [cytosol] | several | - | b3469 | -
COBALT2tppm3: Cobalt transport in via permease (no H+) | Co2+ [periplasm] -> Co2+ [cytosol] | several | - | b3040 or b3816 | -
COBALT2t3ppm3: Cobalt (Co+2) transport out via proton antiport (periplasm) | Co2+ [cytosol] + H+ [periplasm] -> Co2+ [periplasm] + H+ [cytosol] | several | - | b0752 or b3915 | -
MN2tppm3: Manganese transport in via permease (no H+) | Manganese [periplasm] -> Mn2+ [cytosol] | several | - | b3040 | -
MN2t3ppm3: Manganese (Mn+2) transport out via proton antiport (periplasm) | H+ [periplasm] + Mn2+ [cytosol] -> H+ [cytosol] + Manganese [periplasm] | several | - | b3915 or b0752 | -

Genes: b2423, b2424, b2422, b2425, b0764, b0765, b0763, b3917, b3849, b1291, b3290, b1250, b1363, b3747, b0935, b0152, b0153, b0151, b0589, b0592, b0590, b0588, b4287, b4288, b4289, b4290, b3409, b0585, b3035, b1308, b0484, b3469, b0123, b3336, b4367, b0572, b0574, b0573, b0575, b3915, b0752, b1859, b1858, b1857, b2392, b0698, b0697, b0696, b4513, b1186, b0019, b0451, b1223, b3367, b1469, b3725, b3727, b3728, b3726, b3480, b3476, b3479, b3477, b3478, b4242, b1064, b3503, b3350, b0047, b1216, b0842, b2413, b3040, b3816, b3196, b0155, b1589, b1590, b1588, b1587, b3070, b3493, b2987, b1592, b4020, b4093